# Nucleotide metabolism - Treponema paraluiscuniculi Cuniculi A
KEGG pathway tpl01232
Organism: Treponema paraluiscuniculi Cuniculi A (Prokaryotes > Bacteria > Spirochaetota > Treponema)
Derived from the reference map by orthology, which does not show that the pathway is active here.
Class: Pathway map

Deoxyribonucleotide biosynthesis, ADP/GDP/CDP/UDP => dATP/dGTP/dCTP/dUTP (module M00053, complete in this genome)
1. ADP => dADP. dADP + Thioredoxin disulfide + H2O <=> Thioredoxin + ADP (R02017, EC 1.17.4.1). Catalysed by ribonucleoside-diphosphate reductase alpha chain: nrdA (TPCCA_1008); ribonucleoside-diphosphate reductase beta chain: nrdB (TPCCA_0053).
2. dADP <=> dATP. ATP + dADP <=> ADP + dATP (R01137, EC 2.7.4.6). Catalysed by nucleoside-diphosphate kinase: ndk (TPCCA_1010).
3. New starting compound: GDP => dGDP. dGDP + Thioredoxin disulfide + H2O <=> GDP + Thioredoxin (R02019, EC 1.17.4.1). Catalysed by ribonucleoside-diphosphate reductase alpha chain: nrdA; ribonucleoside-diphosphate reductase beta chain: nrdB.
4. dGDP <=> dGTP. ATP + dGDP <=> ADP + dGTP (R01857, EC 2.7.4.6). Catalysed by nucleoside-diphosphate kinase: ndk.
5. New starting compound: CDP => dCDP. dCDP + Thioredoxin disulfide + H2O <=> Thioredoxin + CDP (R02024, EC 1.17.4.1). Catalysed by ribonucleoside-diphosphate reductase alpha chain: nrdA; ribonucleoside-diphosphate reductase beta chain: nrdB.
6. dCDP <=> dCTP. ATP + dCDP <=> ADP + dCTP (R02326, EC 2.7.4.6). Catalysed by nucleoside-diphosphate kinase: ndk.
7. New starting compound: UDP <=> dUDP. dUDP + Thioredoxin disulfide + H2O <=> Thioredoxin + UDP (R02018, EC 1.17.4.1). Catalysed by ribonucleoside-diphosphate reductase alpha chain: nrdA; ribonucleoside-diphosphate reductase beta chain: nrdB.
8. dUDP <=> dUTP. ATP + dUDP <=> ADP + dUTP (R02331, EC 2.7.4.6). Catalysed by nucleoside-diphosphate kinase: ndk.

Pyrimidine deoxyribonucleotide biosynthesis, UDP => dTTP (module M00938, complete in this genome)
1. UDP <=> dUDP. Reaction R02018 (nrdA, nrdB), as in step 7 of module M00053.
2. dUDP <=> dUTP. Reaction R02331 (ndk), as in step 8 of module M00053.
3. dUTP => dUMP. dUTP + H2O <=> dUMP + Diphosphate (R02100, EC 3.6.1.23). Catalysed by dUTP diphosphatase: dut (TPCCA_0885).
4. dUMP => dTMP. 5,10-Methylenetetrahydrofolate + dUMP + NADPH + H+ <=> Tetrahydrofolate + dTMP + NADP+ (R06613, EC 2.1.1.148). Catalysed by thymidylate synthase (FAD): thyX (TPCCA_1007).
5. dTMP => dTDP. ATP + dTMP <=> ADP + dTDP (R02094, EC 2.7.4.9). Catalysed by dTMP kinase: tmk (TPCCA_0354).
6. dTDP <=> dTTP. ATP + dTDP <=> ADP + dTTP (R02093, EC 2.7.4.6). Catalysed by nucleoside-diphosphate kinase: ndk.

Pyrimidine ribonucleotide biosynthesis, UMP => UDP/UTP,CDP/CTP (module M00052, complete in this genome)
1. UMP <=> UDP. ATP + UMP <=> ADP + UDP (R00158, EC 2.7.4.22). Catalysed by uridylate kinase: pyrH (TPCCA_0099).
2. UDP <=> UTP. ATP + UDP <=> ADP + UTP (R00156, EC 2.7.4.6). Catalysed by nucleoside-diphosphate kinase: ndk.
3. UTP => CTP. ATP + UTP + Ammonia <=> ADP + Orthophosphate + CTP (R00571, EC 6.3.4.2). Catalysed by CTP synthase: pyrG (TPCCA_0305). Alternatively: ATP + UTP + L-Glutamine + H2O <=> ADP + Orthophosphate + CTP + L-Glutamate (R00573, EC 6.3.4.2). Catalysed by CTP synthase: pyrG.
4. CTP <=> CDP. ATP + CDP <=> ADP + CTP (R00570, EC 2.7.4.6). Catalysed by nucleoside-diphosphate kinase: ndk.

Adenine ribonucleotide degradation, AMP => Urate (module M00958, partly present)
1. AMP => IMP. Reaction R00181. No gene is listed for this step.
2. IMP => Inosine. IMP + H2O <=> Inosine + Orthophosphate (R01126, EC 3.1.3.5). Catalysed by 5'/3'-nucleotidase: surE (TPCCA_0419); 5'-nucleotidase / UDP-sugar diphosphatase: ushA (TPCCA_0104).
3. From the substrate of step 1: AMP => Adenosine. AMP + H2O <=> Adenosine + Orthophosphate (R00183, EC 3.1.3.5). Catalysed by 5'/3'-nucleotidase: surE; 5'-nucleotidase / UDP-sugar diphosphatase: ushA.
4. Adenosine => Inosine. Adenosine + H2O <=> Inosine + Ammonia (R01560, EC 3.5.4.4). Catalysed by adenosine deaminase: add (TPCCA_0045).
5. Inosine <=> Hypoxanthine. Inosine + Orthophosphate <=> Hypoxanthine + alpha-D-Ribose 1-phosphate (R01863, EC 2.4.2.1). Catalysed by purine-nucleoside phosphorylase: deoD (TPCCA_0734).
6. Hypoxanthine => Xanthine. Hypoxanthine + NAD+ + H2O <=> Xanthine + NADH + H+ (R01768, EC 1.17.1.4). Catalysed by xanthine dehydrogenase large subunit: coxL (TPCCA_0079).
7. Xanthine => Urate. Xanthine + NAD+ + H2O <=> Urate + NADH + H+ (R02103, EC 1.17.1.4). Catalysed by xanthine dehydrogenase large subunit: coxL.

Adenine ribonucleotide biosynthesis, IMP => ADP,ATP (module M00049, partly present)
1. IMP => N6-(1,2-Dicarboxyethyl)-AMP. Reaction R01135. No gene is listed for this step.
2. N6-(1,2-Dicarboxyethyl)-AMP => AMP. Reaction R01083. No gene is listed for this step.
3. AMP <=> ADP. ATP + AMP <=> 2 ADP (R00127, EC 2.7.4.3). Catalysed by adenylate kinase: adk (TPCCA_0595).
4. ADP <=> ATP. ATP + NDP <=> ADP + Nucleoside triphosphate (R00331, EC 2.7.4.6). Catalysed by nucleoside-diphosphate kinase: ndk.

Guanine ribonucleotide degradation, GMP => Urate (module M00959, partly present)
1. GMP => Guanosine. GMP + H2O <=> Guanosine + Orthophosphate (R01227, EC 3.1.3.5). Catalysed by 5'/3'-nucleotidase: surE; 5'-nucleotidase / UDP-sugar diphosphatase: ushA.
2. Guanosine <=> Guanine. Guanosine + Orthophosphate <=> Guanine + alpha-D-Ribose 1-phosphate (R02147, EC 2.4.2.1). Catalysed by purine-nucleoside phosphorylase: deoD.
3. Guanine => Xanthine. Reaction R01676. No gene is listed for this step.
4. Xanthine => Urate. Reaction R02103 (coxL), as in step 7 of module M00958.

Further reactions
  GDP <=> GTP. ATP + GDP <=> ADP + GTP (R00330, EC 2.7.4.6). Catalysed by nucleoside-diphosphate kinase: ndk.
  Adenine <=> AMP. AMP + Diphosphate <=> Adenine + 5-Phospho-alpha-D-ribose 1-diphosphate (R00190, EC 2.4.2.7). Catalysed by adenine phosphoribosyltransferase: apt (TPCCA_1039).
  dGMP => Deoxyguanosine. dGMP + H2O <=> Deoxyguanosine + Orthophosphate (R01968, EC 3.1.3.5). Catalysed by 5'/3'-nucleotidase: surE; 5'-nucleotidase / UDP-sugar diphosphatase: ushA.
  Deoxyguanosine <=> Guanine. Deoxyguanosine + Orthophosphate <=> Guanine + 2-Deoxy-D-ribose 1-phosphate (R01969, EC 2.4.2.1). Catalysed by purine-nucleoside phosphorylase: deoD.
  Uracil => UMP. UMP + Diphosphate <=> Uracil + 5-Phospho-alpha-D-ribose 1-diphosphate (R00966, EC 2.4.2.9). Catalysed by uracil phosphoribosyltransferase: upp (TPCCA_0448).
  UMP => Uridine. UMP + H2O <=> Uridine + Orthophosphate (R00963, EC 3.1.3.5). Catalysed by 5'/3'-nucleotidase: surE; 5'-nucleotidase / UDP-sugar diphosphatase: ushA.
  Uridine => UMP. ATP + Uridine <=> ADP + UMP (R00964, EC 2.7.1.48). Catalysed by uridine kinase: TPCCA_0667.
  Uridine => UMP. GTP + Uridine <=> GDP + UMP (R00968, EC 2.7.1.48). Catalysed by uridine kinase: TPCCA_0667.
  Uridine <=> Uracil. Uridine + Orthophosphate <=> Uracil + alpha-D-Ribose 1-phosphate (R01876, EC 2.4.2.3). Catalysed by uridine phosphorylase: udp (TPCCA_1027).
  CMP => Cytidine. CMP + H2O <=> Cytidine + Orthophosphate (R00511, EC 3.1.3.5). Catalysed by 5'/3'-nucleotidase: surE; 5'-nucleotidase / UDP-sugar diphosphatase: ushA.
  Cytidine => CMP. ATP + Cytidine <=> ADP + CMP (R00513, EC 2.7.1.48). Catalysed by uridine kinase: TPCCA_0667.
  CMP <=> CDP. ATP + CMP <=> ADP + CDP (R00512, EC 2.7.4.25). Catalysed by CMP/dCMP kinase: cmk (TPCCA_0342).
  Cytidine => CMP. GTP + Cytidine <=> GDP + CMP (R00517, EC 2.7.1.48). Catalysed by uridine kinase: TPCCA_0667.
  dCMP => dUMP. dCMP + H2O <=> dUMP + Ammonia (R01663, EC 3.5.4.12). Catalysed by dCMP deaminase: dctD (TPCCA_0274).
  dUMP => dUDP. ATP + dUMP <=> ADP + dUDP (R02098, EC 2.7.4.9). Catalysed by dTMP kinase: tmk.
  dUMP => Deoxyuridine. dUMP + H2O <=> Deoxyuridine + Orthophosphate (R02102, EC 3.1.3.5). Catalysed by 5'/3'-nucleotidase: surE; 5'-nucleotidase / UDP-sugar diphosphatase: ushA.
  dCMP => Deoxycytidine. dCMP + H2O <=> Deoxycytidine + Orthophosphate (R01664, EC 3.1.3.5). Catalysed by 5'/3'-nucleotidase: surE; 5'-nucleotidase / UDP-sugar diphosphatase: ushA.
  dCMP <=> dCDP. ATP + dCMP <=> ADP + dCDP (R01665, EC 2.7.4.25). Catalysed by CMP/dCMP kinase: cmk.
  dTMP => Thymidine. dTMP + H2O <=> Thymidine + Orthophosphate (R01569, EC 3.1.3.5). Catalysed by 5'/3'-nucleotidase: surE; 5'-nucleotidase / UDP-sugar diphosphatase: ushA.
  Adenosine <=> Adenine. Adenosine + Orthophosphate <=> Adenine + alpha-D-Ribose 1-phosphate (R01561, EC 2.4.2.1). Catalysed by purine-nucleoside phosphorylase: deoD.
  Xanthosine 5'-phosphate => Xanthosine. Xanthosine 5'-phosphate + H2O <=> Xanthosine + Orthophosphate (R02719, EC 3.1.3.5). Catalysed by 5'/3'-nucleotidase: surE; 5'-nucleotidase / UDP-sugar diphosphatase: ushA.
  Xanthosine <=> Xanthine. Xanthosine + Orthophosphate <=> Xanthine + alpha-D-Ribose 1-phosphate (R02297, EC 2.4.2.1). Catalysed by purine-nucleoside phosphorylase: deoD.
  XTP => Xanthosine 5'-phosphate. XTP + H2O <=> Xanthosine 5'-phosphate + Diphosphate (R02720, EC 3.6.1.66). Catalysed by XTP/dITP diphosphohydrolase: TPCCA_0438.
  dIDP <=> dITP. ATP + dIDP <=> ADP + dITP (R03530, EC 2.7.4.6). Catalysed by nucleoside-diphosphate kinase: ndk.
  dITP => 2'-Deoxyinosine 5'-phosphate. dITP + H2O <=> 2'-Deoxyinosine 5'-phosphate + Diphosphate (R03531, EC 3.6.1.66). Catalysed by XTP/dITP diphosphohydrolase: TPCCA_0438.
  2'-Deoxyinosine 5'-phosphate => Deoxyinosine. 2'-Deoxyinosine 5'-phosphate + H2O <=> Deoxyinosine + Orthophosphate (R12958, EC 3.1.3.5). Catalysed by 5'/3'-nucleotidase: surE; 5'-nucleotidase / UDP-sugar diphosphatase: ushA.
  Deoxyinosine <=> Hypoxanthine. Deoxyinosine + Orthophosphate <=> Hypoxanthine + 2-Deoxy-D-ribose 1-phosphate (R02748, EC 2.4.2.1). Catalysed by purine-nucleoside phosphorylase: deoD.
  IDP <=> ITP. ATP + IDP <=> ADP + ITP (R00722, EC 2.7.4.6). Catalysed by nucleoside-diphosphate kinase: ndk.
  dAMP <=> dADP. ATP + dAMP <=> ADP + dADP (R01547, EC 2.7.4.3). Catalysed by adenylate kinase: adk.
  dAMP => Deoxyadenosine. dAMP + H2O <=> Deoxyadenosine + Orthophosphate (R02088, EC 3.1.3.5). Catalysed by 5'/3'-nucleotidase: surE; 5'-nucleotidase / UDP-sugar diphosphatase: ushA.
  Deoxyadenosine => Deoxyinosine. Deoxyadenosine + H2O <=> Deoxyinosine + Ammonia (R02556, EC 3.5.4.4). Catalysed by adenosine deaminase: add.
  Deoxyadenosine <=> Adenine. Deoxyadenosine + Orthophosphate <=> Adenine + 2-Deoxy-D-ribose 1-phosphate (R02557, EC 2.4.2.1). Catalysed by purine-nucleoside phosphorylase: deoD.

Modules complete in this genome
  Pyrimidine ribonucleotide biosynthesis, UMP => UDP/UTP,CDP/CTP (M00052)
  Deoxyribonucleotide biosynthesis, ADP/GDP/CDP/UDP => dATP/dGTP/dCTP/dUTP (M00053)
  Pyrimidine deoxyribonucleotide biosynthesis, UDP => dTTP (M00938)
